A KEGG organism pathway
Organism: Xanthomonas campestris pv. raphani (Prokaryotes > Bacteria > other Gammaproteobacteria > Xanthomonas)
Derived from the reference map by orthology, which does not show that the pathway is active here.

Reactions:
epsilon-Caprolactone => 6-Hydroxyhexanoic acid. epsilon-Caprolactone + H2O <=> 6-Hydroxyhexanoic acid (R03751, EC 3.1.1.17). Catalysed by gluconolactonase: XCR_4434, XCR_3966, XCR_0994.
5-Carboxy-2-pentenoyl-CoA => (3S)-3-Hydroxyadipyl-CoA. 5-Carboxy-2-pentenoyl-CoA + H2O <=> (3S)-3-Hydroxyadipyl-CoA (R06942, EC 4.2.1.17). Catalysed by 3-hydroxyacyl-CoA dehydrogenase / enoyl-CoA hydratase / 3-hydroxybutyryl-CoA epimerase: XCR_1520.
(3S)-3-Hydroxyadipyl-CoA => 3-Oxoadipyl-CoA. (3S)-3-Hydroxyadipyl-CoA + NAD+ <=> 3-Oxoadipyl-CoA + NADH + H+ (R06941, EC 1.1.1.35). Catalysed by 3-hydroxyacyl-CoA dehydrogenase / enoyl-CoA hydratase / 3-hydroxybutyryl-CoA epimerase: XCR_1520.

This pathway is Caprolactam degradation - Xanthomonas campestris pv. raphani.
KEGG pathway xcp00930
Class: Metabolism > Xenobiotics biodegradation and metabolism
